# Butanoate metabolism - Enterobacter hormaechei CAV1176
KEGG pathway ehm00650
Organism: Enterobacter hormaechei CAV1176 (Prokaryotes > Bacteria > Enterobacteria > Enterobacter)
Projected from a reference pathway through KEGG orthologs, so not all of it need apply to this organism.
Class: Metabolism > Carbohydrate metabolism

## GABA (gamma-Aminobutyrate) shunt (module M00027, partly present)
Step 1: L-Glutamate => 4-Aminobutanoate. Reaction R00261. No gene is listed for this step.
Step 2: 4-Aminobutanoate <=> Succinate semialdehyde. 4-Aminobutanoate + 2-Oxoglutarate <=> Succinate semialdehyde + L-Glutamate (R01648, EC 2.6.1.19). Catalysed by 4-aminobutyrate aminotransferase: AB284_03590.
Step 3: Succinate semialdehyde => Succinate. Succinate semialdehyde + NAD+ + H2O <=> Succinate + NADH + H+ (R00713, EC 1.2.1.16, 1.2.1.24). Catalysed by succinate-semialdehyde dehydrogenase / glutarate-semialdehyde dehydrogenase: gabD (AB284_05125), AB284_22035; succinate-semialdehyde dehydrogenase: AB284_14270. Alternatively: Succinate semialdehyde + NADP+ + H2O <=> Succinate + NADPH + H+ (R00714, EC 1.2.1.16, 1.2.1.79). Catalysed by succinate-semialdehyde dehydrogenase / glutarate-semialdehyde dehydrogenase: gabD, AB284_22035; succinate-semialdehyde dehydrogenase: AB284_14270.

## Further reactions
  Acetyl-CoA <=> Acetoacetyl-CoA. 2 Acetyl-CoA <=> CoA + Acetoacetyl-CoA (R00238, EC 2.3.1.9). Catalysed by acetyl-CoA C-acetyltransferase: AB284_07505.
  Succinate <=> Fumarate. Quinone + Succinate <=> Hydroquinone + Fumarate (R02164, EC 1.3.5.1). Catalysed by succinate dehydrogenase flavoprotein subunit: sdhA (AB284_18615); succinate dehydrogenase iron-sulfur subunit: sdhB (AB284_18610); succinate dehydrogenase cytochrome b subunit: sdhC (AB284_18625); succinate dehydrogenase membrane anchor subunit: sdhD (AB284_18620); succinate dehydrogenase flavoprotein subunit: AB284_23055; succinate dehydrogenase iron-sulfur subunit: AB284_23060; succinate dehydrogenase subunit C: AB284_23065; succinate dehydrogenase subunit D: AB284_23070.
  Pyruvate => Acetyl-CoA. Acetyl-CoA + Formate <=> CoA + Pyruvate (R00212, EC 2.3.1.54). Catalysed by formate C-acetyltransferase: AB284_05710, AB284_17515.
  Pyruvate => (S)-2-Acetolactate. (S)-2-Acetolactate + CO2 <=> 2 Pyruvate (R00226, EC 2.2.1.6). Catalysed by acetolactate synthase I/II/III large subunit: AB284_02080, AB284_02760, AB284_07155, AB284_19365, AB284_21360; acetolactate synthase I/III small subunit: AB284_02075, ilvH (AB284_21355); acetolactate synthase II small subunit: ilvM (AB284_02765).
  (S)-2-Acetolactate => (R)-Acetoin. (S)-2-Acetolactate <=> (R)-Acetoin + CO2 (R02948, EC 4.1.1.5). Catalysed by acetolactate decarboxylase: AB284_19370.
  (R)-Acetoin <=> (R,R)-Butane-2,3-diol. (R,R)-Butane-2,3-diol + NAD+ <=> (R)-Acetoin + NADH + H+ (R02946, EC 1.1.1.4). Catalysed by meso-butanediol dehydrogenase / (S,S)-butanediol dehydrogenase / diacetyl reductase: AB284_19360.
  Diacetyl => (R)-Acetoin. (R)-Acetoin + NAD+ <=> Diacetyl + NADH + H+ (R02855, EC 1.1.1.303). Catalysed by meso-butanediol dehydrogenase / (S,S)-butanediol dehydrogenase / diacetyl reductase: AB284_19360.
  Diacetyl => (S)-Acetoin. Diacetyl + NADH + H+ <=> (S)-Acetoin + NAD+ (R09078, EC 1.1.1.304). Catalysed by meso-butanediol dehydrogenase / (S,S)-butanediol dehydrogenase / diacetyl reductase: AB284_19360.
  (S)-Acetoin <=> (S,S)-Butane-2,3-diol. (S,S)-Butane-2,3-diol + NAD+ <=> (S)-Acetoin + NADH + H+ (R03707, EC 1.1.1.76). Catalysed by meso-butanediol dehydrogenase / (S,S)-butanediol dehydrogenase / diacetyl reductase: AB284_19360.
  Pyruvate => Acetyl-CoA. 2 Reduced ferredoxin + Acetyl-CoA + CO2 + 2 H+ <=> 2 Oxidized ferredoxin + Pyruvate + CoA (R01196, EC 1.2.7.1). Catalysed by pyruvate-ferredoxin/flavodoxin oxidoreductase: AB284_13465.
  Butanal => Butanoyl-CoA. Butanal + CoA + NAD+ <=> Butanoyl-CoA + NADH + H+ (R01172, EC 1.2.1.10). Catalysed by acetaldehyde dehydrogenase / alcohol dehydrogenase: AB284_12895.
  Crotonoyl-CoA <=> (S)-3-Hydroxybutanoyl-CoA. (S)-3-Hydroxybutanoyl-CoA <=> Crotonoyl-CoA + H2O (R03026, EC 4.2.1.17). Catalysed by enoyl-CoA hydratase: AB284_14730; 3-hydroxyacyl-CoA dehydrogenase / enoyl-CoA hydratase / 3-hydroxybutyryl-CoA epimerase: fadJ (AB284_09815); 3-hydroxyacyl-CoA dehydrogenase / enoyl-CoA hydratase / 3-hydroxybutyryl-CoA epimerase / enoyl-CoA isomerase: fadB (AB284_03020).
  (S)-3-Hydroxybutanoyl-CoA <=> Acetoacetyl-CoA. (S)-3-Hydroxybutanoyl-CoA + NAD+ <=> Acetoacetyl-CoA + NADH + H+ (R01975, EC 1.1.1.35). Catalysed by 3-hydroxyacyl-CoA dehydrogenase / enoyl-CoA hydratase / 3-hydroxybutyryl-CoA epimerase: fadJ; 3-hydroxyacyl-CoA dehydrogenase / enoyl-CoA hydratase / 3-hydroxybutyryl-CoA epimerase / enoyl-CoA isomerase: fadB.
  (S)-3-Hydroxybutanoyl-CoA <=> Acetoacetyl-CoA. (S)-3-Hydroxybutanoyl-CoA + NADP+ <=> Acetoacetyl-CoA + NADPH + H+ (R01976, EC 1.1.1.157). Catalysed by 3-hydroxybutyryl-CoA dehydrogenase: AB284_14720.
  (S)-3-Hydroxybutanoyl-CoA <=> (R)-3-Hydroxybutanoyl-CoA (R03276, EC 5.1.2.3). Catalysed by 3-hydroxyacyl-CoA dehydrogenase / enoyl-CoA hydratase / 3-hydroxybutyryl-CoA epimerase: fadJ; 3-hydroxyacyl-CoA dehydrogenase / enoyl-CoA hydratase / 3-hydroxybutyryl-CoA epimerase / enoyl-CoA isomerase: fadB.
  4-Hydroxybutanoic acid <=> Succinate semialdehyde. 4-Hydroxybutanoic acid + NAD+ <=> Succinate semialdehyde + NADH + H+ (R01644, EC 1.1.1.61). Catalysed by 4-hydroxybutyrate dehydrogenase / sulfolactaldehyde 3-reductase: AB284_04510.
  meso-2,3-Butanediol <=> (R)-Acetoin. meso-2,3-Butanediol + NAD+ <=> (R)-Acetoin + NADH + H+ (R10505, EC 1.1.1.-). Catalysed by meso-butanediol dehydrogenase / (S,S)-butanediol dehydrogenase / diacetyl reductase: AB284_19360.
